Streptomycin biosynthesis in Bacillus coagulans (strain 2-6)
Subsystem of Path2Models BMID000000140915, a genome-scale metabolic model of Bacillus coagulans (strain 2-6). It holds 8 reactions and 10 genes.
The model assigns no subsystems; reactions are grouped by the KEGG pathway of their KEGG reaction, so a group may be only a fragment of its pathway. Arrows are two-way because the pipeline did not curate directions.

- H(+) + beta-D-glucose 6-phosphate(2-) + ADP <=> ATP + D-glucopyranose in the intracellular. ATP:D-glucose 6-phosphotransferase (EC 2.7.1.1, 2.7.1.2), encoded by BCO26_1699.
- H(+) + dTDP-4-dehydro-6-deoxy-L-mannose(2-) + NADPH <=> NADP(+) + dTDP-6-deoxy-beta-L-mannose in the intracellular. dTDP-6-deoxy-L-talose:NADP+ 4-oxidoreductase (EC 1.1.1.133, 1.1.1.134), encoded by BCO26_0352 or MetaCyc_GHC1_368_MONOMER.
- beta-D-glucose 6-phosphate(2-) <=> alpha-D-glucose 1-phosphate(2-) in the intracellular. alpha-D-Glucose 1-phosphate 1,6-phosphomutase (EC 5.4.2.2, 5.4.2.5), encoded by BCO26_0507.
- H(+) + diphosphate(3-) + dTDP-alpha-D-glucose <=> H(+) + dTTP(3-) + alpha-D-glucose 1-phosphate(2-) in the intracellular. dTTP:alpha-D-glucose-1-phosphate thymidylyltransferase (EC 2.7.7.24, 2.7.7.33), encoded by BCO26_0351 or MetaCyc_GHC1_367_MONOMER.
- beta-D-glucose 6-phosphate(2-) <=> 1D-myo-inositol 3-phosphate(2-) in the intracellular. 1D-myo-inositol-3-phosphate lyase (isomerizing) (EC 5.5.1.4), no gene assigned.
- H2O + 1D-myo-inositol 3-phosphate(2-) <=> myo-inositol + phosphate in the intracellular. 1D-myo-Inositol 3-phosphate phosphohydrolase (EC 3.1.3.25), encoded by BCO26_0973 or MetaCyc_GHC1_994_MONOMER.
- dTDP-4-dehydro-6-deoxy-L-mannose(2-) <=> dTDP-4-dehydro-6-deoxy-alpha-D-glucose in the intracellular. dTDP-4-dehydro-6-deoxy-D-glucose 3,5-epimerase (EC 5.1.3.13), no gene assigned.
- H2O + dTDP-4-dehydro-6-deoxy-alpha-D-glucose <=> dTDP-alpha-D-glucose in the intracellular. dTDPglucose 4,6-hydro-lyase (EC 4.2.1.46), encoded by BCO26_0353 or MetaCyc_GHC1_369_MONOMER.